AGORA2 Bacillus cereus BAG4X2 1: Glutamate metabolism
Organism: Bacillus cereus BAG4X2 1
16 reactions and 31 genes.

1. 1-pyrroline-5-carboxylate dehydrogenase, EC 1.5.1.12
   1-Pyrroline-5-carboxylate + 2 H2O + NAD+ → L-glutamate + H+ + NADH  (cytosol)
   Genes: IEA_RS24210
   MetaNetX MNXR69619

2. ATP:L-glutamate 1-phosphotransferase
   ATP + L-glutamate + H+ ⇌ ADP + L-Glutamyl 1-phosphate  (cytosol)
   Genes: WP_001036333.1 or IEA_RS02525

3. Glutamine Synthetase, EC 6.3.1.2
   ATP + L-glutamate + Ammonium → ADP + L-glutamine + H+ + phosphate  (cytosol)
   Genes: 1053187.3.1921_18.peg
   Rhea 16172; KEGG R00253; MetaNetX MNXR100024

4. L-Glutamine:D-glutamyl-peptide 5-glutamyltransferase
   D-Glutamyl-peptide + L-glutamine ⇌ 5-L-Glutamyl-D-glutamyl-peptide + Ammonium  (cytosol)
   Genes: WP_000635336.1 or IEA_RS08260

5. glutaminase, EC 1.4.1.13, 1.4.7.1, 3.5.1.2, 3.5.1.38, 4.3.3.6, 6.3.4.2, 6.3.5.2, 6.3.5.4, 6.3.5.5
   L-glutamine + H2O → L-glutamate + Ammonium  (cytosol)
   Genes: 1053187.3.5033.peg or 1053187.3.5502.peg
   Rhea 15892; KEGG R00256; MetaNetX MNXR100030

6. Glutamate Decarboxylase, EC 4.1.1.15
   L-glutamate + H+ → 4-Aminobutanoate + CO2  (cytosol)
   Genes: IEA_RS08265 or WP_001072284.1 or WP_000084886.1
   Rhea 17788; KEGG R00261; MetaNetX MNXR95942

7. 4-aminobutyrate transaminase, EC 2.6.1.19
   4-Aminobutanoate + 2-Oxoglutarate → L-glutamate + Succinic semialdehyde  (cytosol)
   Genes: IEA_RS24280 or IEA_RS15695

8. glutamate dehydrogenase (NAD), EC 1.4.1.4
   L-glutamate + H2O + NAD+ → 2-Oxoglutarate + H+ + NADH + Ammonium  (cytosol)
   Genes: 1053187.3.4022_6.peg or 1053187.3.4165_6.peg
   MetaNetX MNXR82979

9. D-alanine transaminase, EC 2.6.1.21
   2-Oxoglutarate + D-alanine ⇌ D-Glutamate + Pyruvate  (cytosol)
   Genes: (IEA_RS02060 or IEA_RS16510) or (WP_000648378.1 or WP_002040014.1)
   MetaNetX MNXR629

10. D-Glutamate hydro-lyase (cyclizing)
   D-Glutamate ⇌ 5-Oxo-D-proline + H2O  (cytosol)
   Genes: WP_000621713.1 or IEA_RS05825

11. D-Glutamate(D-aspartate):oxygen oxidoreductase (deaminating)
   D-Glutamate + H2O + O2 → 2-Oxoglutarate + Hydrogen peroxide + Ammonium  (cytosol)
   Genes: WP_001215238.1

12. glutamate dehydrogenase (NADP), EC 1.4.1.4
   L-glutamate + H2O + NADP+ ⇌ 2-Oxoglutarate + H+ + NADPH + Ammonium  (cytosol)
   Genes: 1053187.3.4022_2.peg or 1053187.3.4165_2.peg
   MetaNetX MNXR82980

13. L-Glutamate:NADP+ oxidoreductase (transaminating), EC 1.4.1.13
   2 L-glutamate + NADP+ ⇌ 2-Oxoglutarate + L-glutamine + H+ + NADPH  (cytosol)
   Genes: (IEA_RS25060 or IEA_RS09700 or IEA_RS13570 or IEA_RS21105) and unknown gene
   MetaNetX MNXR31609

14. glutamate synthase (NADH2), EC 1.4.1.13
   2-Oxoglutarate + L-glutamine + H+ + NADH → 2 L-glutamate + NAD+  (cytosol)
   Genes: 1053187.3.5064_1.peg
   MetaNetX MNXR31608

15. glutamate racemase, EC 5.1.1.3
   D-Glutamate ⇌ L-glutamate  (cytosol)
   Genes: 1053187.3.1111.peg or 1053187.3.4630.peg
   MetaNetX MNXR31606

16. 1-pyrroline-5-carboxylate dehydrogenase, EC 1.5.1.12
   L-Glutamate 5-semialdehyde + H2O + NAD+ → L-glutamate + 2 H+ + NADH  (cytosol)
   Genes: IEA_RS24210
   MetaNetX MNXR32297

Genes: IEA_RS24280, IEA_RS15695, IEA_RS02060, IEA_RS16510, WP_000648378.1, WP_002040014.1, WP_001036333.1, IEA_RS02525, 1053187.3.1921_18.peg, IEA_RS08265, WP_001072284.1, WP_000084886.1, 1053187.3.4022_6.peg, 1053187.3.4165_6.peg, 1053187.3.4022_2.peg, 1053187.3.4165_2.peg, WP_000635336.1, IEA_RS08260, WP_000621713.1, IEA_RS05825, 1053187.3.5033.peg, 1053187.3.5502.peg, WP_001215238.1, IEA_RS25060, IEA_RS09700, IEA_RS13570, IEA_RS21105, 1053187.3.1111.peg, 1053187.3.4630.peg, 1053187.3.5064_1.peg, IEA_RS24210